One subsystem of AGORA2 Escherichia coli SEPT362, a genome-scale metabolic model of Escherichia coli SEPT362, version 2.01: 6 reactions and 4 genes.

- L-ascorbate-6-phosphate + Water → 3-keto-L-gulonate-6-phosphate + proton in the cytosol. L-ascorbate 6-phosphate lactonase (EC 3.1.1.-), encoded by A364_RS03525.
- D-Galactarate → 5-Dehydro-4-deoxy-D-glucarate + Water in the cytosol. galactarate dehydratase (EC 4.2.1.42), encoded by A364_RS08990.
- 5-Dehydro-4-deoxy-D-glucarate → 2-Hydroxy-3-oxopropanoate + Pyruvate in the cytosol. 5-dehydro-4-deoxyglucarate aldolase (EC 4.1.2.20), encoded by A364_RS09000.
- 2-Hydroxy-3-oxopropanoate + Pyruvate ⇌ 2-Dehydro-3-deoxy-D-glucarate in the cytosol. 2-dehydro-3-deoxyglucarate aldolase (EC 4.1.2.20), encoded by A364_RS09000.
- D-glucarate(2-) → 5-Dehydro-4-deoxy-D-glucarate + Water in the cytosol. glucarate dehydratase (EC 4.2.1.40), encoded by A364_RS11200.
- D-glucarate(2-) → 2-Dehydro-3-deoxy-D-glucarate + Water in the cytosol. D-glucarate hydro-lyase (EC 4.2.1.40), encoded by A364_RS11200.

Subsystem: Ascorbate and aldarate metabolism